Oxidative Phosphorylation in Escherichia coli O104:H4 (genome 1038927.40)
Subsystem of BiGGr 1038927_40, a genome-scale metabolic model of Escherichia coli O104:H4 (genome 1038927.40). It holds 49 reactions and 92 genes.
The model file names no subsystems; reactions are grouped by the subsystem or pathway that their identifiers have in BiGG, VMH, KEGG or MetaCyc, so a group may be only a fragment of its pathway.

1. glycerol-3-phosphate dehydrogenase (ubiquinone-8)
   sn-glycerol 3-phosphate(2-) + ubiquinone-8 -> glycerone phosphate(2-) + ubiquinol-8  (cytosol)
   Genes: (IBJIGOLK_01414 and IBJIGOLK_01413 and IBJIGOLK_01412) or IBJIGOLK_02693

2. gamma-butyrobetainyl-CoA: carnitine CoA transferase, EC 2.8.3.21
   gamma-butyrobetainyl-CoA(3-) + (R)-carnitine <-> (R)-carnitinyl-CoA(3-) + 4-(trimethylammonio)butanoate  (cytosol)
   Genes: IBJIGOLK_03893

3. crotonobetainyl-CoA: carnitine CoA transferase, EC 2.8.3.21
   (R)-carnitine + (E)-4-(trimethylammonio)but-2-enoyl-CoA(3-) <-> (R)-carnitinyl-CoA(3-) + (E)-4-(trimethylammonio)but-2-enoate  (cytosol)
   Genes: IBJIGOLK_03893

4. Carnityl-CoA dehydratse, EC 4.2.1.149
   (R)-carnitinyl-CoA(3-) <-> (E)-4-(trimethylammonio)but-2-enoyl-CoA(3-) + H2O  (cytosol)
   Genes: IBJIGOLK_03891

5. carnitine-CoA racemase, EC 5.1.1
   (R)-carnitinyl-CoA(3-) <-> (S)-carnitinyl-CoA(3-)  (cytosol)
   Genes: IBJIGOLK_03891

6. Crotonobetaine-CoA Ligase
   ATP(4-) + coenzyme A(4-) + (E)-4-(trimethylammonio)but-2-enoate -> ADP(3-) + (E)-4-(trimethylammonio)but-2-enoyl-CoA(3-) + phosphate  (cytosol)
   Genes: IBJIGOLK_03892

7. ATP synthase (four protons for one ATP) (periplasm), EC 3.6.3.14
   ADP(3-) [cytosol] + 4 hydron [periplasm] + phosphate [cytosol] <-> ATP(4-) [cytosol] + H2O [cytosol] + 3 hydron [cytosol]
   Genes: (IBJIGOLK_03112 and IBJIGOLK_03104 and IBJIGOLK_03106 and IBJIGOLK_03108 and IBJIGOLK_03107 and IBJIGOLK_03105 and IBJIGOLK_03111 and IBJIGOLK_03109 and IBJIGOLK_03110) or (IBJIGOLK_03104 and IBJIGOLK_03106 and IBJIGOLK_03108 and IBJIGOLK_03107 and IBJIGOLK_03105 and IBJIGOLK_03111 and IBJIGOLK_03109 and IBJIGOLK_03110)

8. polyphosphate kinase
   ATP(4-) + diphosphate(3-) -> ADP(3-) + triphosphate(4-)  (cytosol)
   Genes: IBJIGOLK_01686

9. polyphosphate kinase
   ATP(4-) + phosphate -> ADP(3-) + diphosphate(3-)  (cytosol)
   Genes: IBJIGOLK_01686

10. D-Carnitine-CoA Ligase
   ATP(4-) + coenzyme A(4-) + (S)-carnitine -> ADP(3-) + (S)-carnitinyl-CoA(3-) + phosphate  (cytosol)
   Genes: IBJIGOLK_03892

11. Carnitine-CoA Ligase
   ATP(4-) + coenzyme A(4-) + (R)-carnitine -> ADP(3-) + (R)-carnitinyl-CoA(3-) + phosphate  (cytosol)
   Genes: IBJIGOLK_03892

12. NADH dehydrogenase (demethylmenaquinone-8 & 0 protons)
   2-demethylmenaquinone-8 + hydron + NADH(2-) -> 2-demethylmenaquinol-8 + NAD(1-)  (cytosol)
   Genes: IBJIGOLK_05175 or IBJIGOLK_04913 or IBJIGOLK_03901 or IBJIGOLK_03081

13. Trimethylamine N-oxide reductase (demethylmenaquinol 8)
   2-demethylmenaquinol-8 + hydron + trimethylamine N-oxide -> 2-demethylmenaquinone-8 + H2O + trimethylammonium  (cytosol)
   Genes: IBJIGOLK_04803 and IBJIGOLK_04804 and IBJIGOLK_04802

14. glycerol-3-phosphate dehydrogenase (demethylmenaquinone-8), EC 1.1.99.5
   2-demethylmenaquinone-8 + sn-glycerol 3-phosphate(2-) -> 2-demethylmenaquinol-8 + glycerone phosphate(2-)  (cytosol)
   Genes: IBJIGOLK_01414 and IBJIGOLK_01413 and IBJIGOLK_01412

15. Dimethyl sulfoxide reductase (Demethylmenaquinol 8)
   2-demethylmenaquinol-8 + dimethyl sulfoxide -> 2-demethylmenaquinone-8 + dimethyl sulfide + H2O  (cytosol)
   Genes: IBJIGOLK_04803 and IBJIGOLK_04804 and IBJIGOLK_04802

16. NADPH Quinone Reductase (2-Demethylmenaquinone-8)
   2-demethylmenaquinone-8 + hydron + NADPH(4-) -> 2-demethylmenaquinol-8 + NADP(3-)  (cytosol)
   Genes: IBJIGOLK_02313

17. Trimethylamine N-oxide reductase (demethylmenaquinol 8) (periplasm)
   2-demethylmenaquinol-8 [cytosol] + hydron [periplasm] + trimethylamine N-oxide [periplasm] -> 2-demethylmenaquinone-8 [cytosol] + H2O [periplasm] + trimethylammonium [periplasm]
   Genes: (IBJIGOLK_04906 and IBJIGOLK_04905) or (IBJIGOLK_01020 and IBJIGOLK_01021)

18. Hydrogenase (Demethylmenaquinone-8: 2 protons) (periplasm), EC 1.18.99.1
   2-demethylmenaquinone-8 [cytosol] + dihydrogen [cytosol] + 2 hydron [cytosol] -> 2-demethylmenaquinol-8 [cytosol] + 2 hydron [periplasm]
   Genes: (IBJIGOLK_04882 and IBJIGOLK_04883 and IBJIGOLK_04881) or (IBJIGOLK_02285 and IBJIGOLK_02288 and IBJIGOLK_02287 and IBJIGOLK_02286)

19. Dimethyl sulfoxide reductase (Demethylmenaquinol 8) (periplasm)
   2-demethylmenaquinol-8 [cytosol] + dimethyl sulfoxide [periplasm] -> 2-demethylmenaquinone-8 [cytosol] + dimethyl sulfide [periplasm] + H2O [periplasm]
   Genes: IBJIGOLK_01020 and IBJIGOLK_01021

20. NADH dehydrogenase (demethylmenaquinone-8 & 3 protons) (periplasm), EC 1.6.5.3
   2-demethylmenaquinone-8 [cytosol] + 4 hydron [cytosol] + NADH(2-) [cytosol] -> 2-demethylmenaquinol-8 [cytosol] + 3 hydron [periplasm] + NAD(1-) [cytosol]
   Genes: IBJIGOLK_01444 and IBJIGOLK_01442 and IBJIGOLK_01449 and IBJIGOLK_01447 and IBJIGOLK_01443 and IBJIGOLK_01453 and IBJIGOLK_01441 and IBJIGOLK_01452 and IBJIGOLK_01448 and IBJIGOLK_01446 and IBJIGOLK_01451 and IBJIGOLK_01445 and IBJIGOLK_01450

21. NAD(P) transhydrogenase (periplasm), EC 1.6.1.1
   2 hydron [periplasm] + NADH(2-) [cytosol] + NADP(3-) [cytosol] -> 2 hydron [cytosol] + NAD(1-) [cytosol] + NADPH(4-) [cytosol]
   Genes: IBJIGOLK_00629 and IBJIGOLK_00630

22. NADH dehydrogenase (menaquinone-8 & 0 protons)
   hydron + menaquinone-8 + NADH(2-) -> menaquinol-8 + NAD(1-)  (cytosol)
   Genes: IBJIGOLK_05175 or IBJIGOLK_03081 or IBJIGOLK_03901 or IBJIGOLK_04913

23. Dimethyl sulfoxide reductase (Menaquinol 8)
   dimethyl sulfoxide + menaquinol-8 -> dimethyl sulfide + H2O + menaquinone-8  (cytosol)
   Genes: (IBJIGOLK_00616 and IBJIGOLK_00617 and IBJIGOLK_00540 and IBJIGOLK_00539) or (IBJIGOLK_04803 and IBJIGOLK_04804 and IBJIGOLK_04802)

24. glycerol-3-phosphate dehydrogenase (menaquinone-8)
   sn-glycerol 3-phosphate(2-) + menaquinone-8 -> glycerone phosphate(2-) + menaquinol-8  (cytosol)
   Genes: IBJIGOLK_01414 and IBJIGOLK_01413 and IBJIGOLK_01412

25. Trimethylamine N-oxide reductase (menaquinol 8)
   hydron + menaquinol-8 + trimethylamine N-oxide -> H2O + menaquinone-8 + trimethylammonium  (cytosol)
   Genes: (IBJIGOLK_04803 and IBJIGOLK_04804 and IBJIGOLK_04802) or (IBJIGOLK_00616 and IBJIGOLK_00617 and IBJIGOLK_00540 and IBJIGOLK_00539)

26. Hydrogenase (menaquinone8: 2 protons) (periplasm)
   dihydrogen [cytosol] + 2 hydron [cytosol] + menaquinone-8 [cytosol] -> 2 hydron [periplasm] + menaquinol-8 [cytosol]
   Genes: (IBJIGOLK_04882 and IBJIGOLK_04883 and IBJIGOLK_04881) or (IBJIGOLK_02285 and IBJIGOLK_02288 and IBJIGOLK_02287 and IBJIGOLK_02286)

27. Trimethylamine N-oxide reductase (menaquinol 8) (periplasm)
   hydron [periplasm] + menaquinol-8 [cytosol] + trimethylamine N-oxide [periplasm] -> H2O [periplasm] + menaquinone-8 [cytosol] + trimethylammonium [periplasm]
   Genes: (IBJIGOLK_04906 and IBJIGOLK_04905) or (IBJIGOLK_01020 and IBJIGOLK_01021)

28. L-Lactate dehydrogenase (menaquinone), EC 1.1.2.3
   (S)-lactate + menaquinone-8 -> menaquinol-8 + pyruvate  (cytosol)
   Genes: (IBJIGOLK_04176 and IBJIGOLK_04178 and IBJIGOLK_04177) or IBJIGOLK_02917

29. Dimethyl sulfoxide reductase (Menaquinol 8) (periplasm)
   dimethyl sulfoxide [periplasm] + menaquinol-8 [cytosol] -> dimethyl sulfide [periplasm] + H2O [periplasm] + menaquinone-8 [cytosol]
   Genes: IBJIGOLK_01020 and IBJIGOLK_01021

30. NADPH Quinone Reductase (Menaquinone-8)
   hydron + menaquinone-8 + NADPH(4-) -> menaquinol-8 + NADP(3-)  (cytosol)
   Genes: IBJIGOLK_02313

31. cytochrome oxidase bd (menaquinol-8: 2 protons) (periplasm)
   2 hydron [cytosol] + menaquinol-8 [cytosol] + 0.5 dioxygen [cytosol] -> H2O [cytosol] + 2 hydron [periplasm] + menaquinone-8 [cytosol]
   Genes: IBJIGOLK_04887 and IBJIGOLK_04888

32. NADH dehydrogenase (menaquinone-8 & 3 protons) (periplasm), EC 1.6.5.3
   4 hydron [cytosol] + menaquinone-8 [cytosol] + NADH(2-) [cytosol] -> 3 hydron [periplasm] + menaquinol-8 [cytosol] + NAD(1-) [cytosol]
   Genes: IBJIGOLK_01444 and IBJIGOLK_01442 and IBJIGOLK_01449 and IBJIGOLK_01447 and IBJIGOLK_01443 and IBJIGOLK_01453 and IBJIGOLK_01441 and IBJIGOLK_01452 and IBJIGOLK_01448 and IBJIGOLK_01446 and IBJIGOLK_01451 and IBJIGOLK_01445 and IBJIGOLK_01450

33. quinol monooxygenase (menaquinol 8)
   menaquinol-8 + 2 dioxygen -> 2 hydron + menaquinone-8 + 2 superoxide  (cytosol)
   Genes: IBJIGOLK_02314

34. nitrite Reductase (NADH), EC 1.7.1.15, 1.7.1.4
   5 hydron + 3 NADH(2-) + nitrite -> 2 H2O + 3 NAD(1-) + ammonium  (cytosol)
   Genes: IBJIGOLK_02633 and IBJIGOLK_02632

35. NAD transhydrogenase, EC 1.6.1.1, 1.6.1.2, 1.6.1.3
   NAD(1-) + NADPH(4-) -> NADH(2-) + NADP(3-)  (cytosol)
   Genes: IBJIGOLK_03345

36. NADH dehydrogenase (ubiquinone-8 )
   hydron + NADH(2-) + ubiquinone-8 -> NAD(1-) + ubiquinol-8  (cytosol)
   Genes: IBJIGOLK_05175 or IBJIGOLK_03901 or IBJIGOLK_03081 or IBJIGOLK_04913

37. NADH dehydrogenase (ubiquinone-8 & 3 protons) (periplasm), EC 1.6.5.3
   4 hydron [cytosol] + NADH(2-) [cytosol] + ubiquinone-8 [cytosol] -> 3 hydron [periplasm] + NAD(1-) [cytosol] + ubiquinol-8 [cytosol]
   Genes: IBJIGOLK_01444 and IBJIGOLK_01442 and IBJIGOLK_01449 and IBJIGOLK_01447 and IBJIGOLK_01443 and IBJIGOLK_01453 and IBJIGOLK_01441 and IBJIGOLK_01452 and IBJIGOLK_01448 and IBJIGOLK_01446 and IBJIGOLK_01451 and IBJIGOLK_01445 and IBJIGOLK_01450

38. cytochrome oxidase bd (ubiquinol-8: 2 protons) (periplasm)
   2 hydron [cytosol] + 0.5 dioxygen [cytosol] + ubiquinol-8 [cytosol] -> H2O [cytosol] + 2 hydron [periplasm] + ubiquinone-8 [cytosol]
   Genes: (IBJIGOLK_04887 and IBJIGOLK_04888) or (IBJIGOLK_04577 and IBJIGOLK_04576 and IBJIGOLK_04578)

39. NADPH Quinone Reductase (Ubiquinone-8)
   hydron + NADPH(4-) + ubiquinone-8 -> NADP(3-) + ubiquinol-8  (cytosol)
   Genes: IBJIGOLK_02313

40. hydrogenase (ubiquinone-8: 2 protons) (periplasm)
   dihydrogen [cytosol] + 2 hydron [cytosol] + ubiquinone-8 [cytosol] -> 2 hydron [periplasm] + ubiquinol-8 [cytosol]
   Genes: (IBJIGOLK_04882 and IBJIGOLK_04883 and IBJIGOLK_04881) or (IBJIGOLK_02285 and IBJIGOLK_02288 and IBJIGOLK_02287 and IBJIGOLK_02286) or (IBJIGOLK_01887 and IBJIGOLK_01888 and IBJIGOLK_01889 and IBJIGOLK_01885 and IBJIGOLK_01886 and IBJIGOLK_01884)

41. cytochrome oxidase bo3 (ubiquinol-8: 4 protons) (periplasm)
   4 hydron [cytosol] + 0.5 dioxygen [cytosol] + ubiquinol-8 [cytosol] -> H2O [cytosol] + 4 hydron [periplasm] + ubiquinone-8 [cytosol]
   Genes: IBJIGOLK_04301 and IBJIGOLK_04300 and IBJIGOLK_04298 and IBJIGOLK_04299

42. formate dehydrogenase (quinone-8) (periplasm)
   formate [periplasm] + 2 hydron [cytosol] + ubiquinone-8 [cytosol] -> CO2 [periplasm] + hydron [periplasm] + ubiquinol-8 [cytosol]
   Genes: (IBJIGOLK_03269 and IBJIGOLK_03271 and IBJIGOLK_03268) or (IBJIGOLK_00450 and IBJIGOLK_00453 and IBJIGOLK_00452)

43. Formate Dehydrogenase (menaquinone-8) (periplasm)
   formate [periplasm] + 2 hydron [cytosol] + menaquinone-8 [cytosol] -> CO2 [periplasm] + hydron [periplasm] + menaquinol-8 [cytosol]
   Genes: (IBJIGOLK_00450 and IBJIGOLK_00453 and IBJIGOLK_00452) or (IBJIGOLK_03269 and IBJIGOLK_03271 and IBJIGOLK_03268)

44. pyruvate oxidase
   H2O + pyruvate + ubiquinone-8 -> acetate + CO2 + ubiquinol-8  (cytosol)
   Genes: IBJIGOLK_04779

45. Glucose dehydrogenase (ubiquinone-8 as acceptor) (periplasm)
   D-glucopyranose [periplasm] + H2O [periplasm] + ubiquinone-8 [cytosol] -> D-gluconate [periplasm] + hydron [periplasm] + ubiquinol-8 [cytosol]
   Genes: IBJIGOLK_03974 or IBJIGOLK_04745

46. L-Lactate dehydrogenase (ubiquinone), EC 1.1.2.3
   (S)-lactate + ubiquinone-8 -> pyruvate + ubiquinol-8  (cytosol)
   Genes: (IBJIGOLK_04178 and IBJIGOLK_04176 and IBJIGOLK_04177) or IBJIGOLK_02917

47. D-lactate dehydrogenase
   (R)-lactate + ubiquinone-8 -> pyruvate + ubiquinol-8  (cytosol)
   Genes: IBJIGOLK_01311

48. quinol monooxygenase (Ubiquinol-8)
   2 dioxygen + ubiquinol-8 -> 2 hydron + 2 superoxide + ubiquinone-8  (cytosol)
   Genes: IBJIGOLK_02314

49. succinate dehydrogenase (irreversible)
   ubiquinone-8 + succinate(2-) -> fumarate(2-) + ubiquinol-8  (cytosol)
   Genes: IBJIGOLK_04565 and IBJIGOLK_04566 and IBJIGOLK_04567 and IBJIGOLK_04568

Genes: IBJIGOLK_01414, IBJIGOLK_01413, IBJIGOLK_01412, IBJIGOLK_02693, IBJIGOLK_04779, IBJIGOLK_05175, IBJIGOLK_04913, IBJIGOLK_03901, IBJIGOLK_03081, IBJIGOLK_00616, IBJIGOLK_00617, IBJIGOLK_00540, IBJIGOLK_00539, IBJIGOLK_04803, IBJIGOLK_04804, IBJIGOLK_04802, IBJIGOLK_03893, IBJIGOLK_03891, IBJIGOLK_03345, IBJIGOLK_02633, IBJIGOLK_02632, IBJIGOLK_00629, IBJIGOLK_00630, IBJIGOLK_04906, IBJIGOLK_04905, IBJIGOLK_01020, IBJIGOLK_01021, IBJIGOLK_03112, IBJIGOLK_03104, IBJIGOLK_03106, IBJIGOLK_03108, IBJIGOLK_03107, IBJIGOLK_03105, IBJIGOLK_03111, IBJIGOLK_03109, IBJIGOLK_03110, IBJIGOLK_03974, IBJIGOLK_04745, IBJIGOLK_04882, IBJIGOLK_04883, IBJIGOLK_04881, IBJIGOLK_02285, IBJIGOLK_02288, IBJIGOLK_02287, IBJIGOLK_02286, IBJIGOLK_04887, IBJIGOLK_04888, IBJIGOLK_04577, IBJIGOLK_04576, IBJIGOLK_04578, IBJIGOLK_04176, IBJIGOLK_04178, IBJIGOLK_04177, IBJIGOLK_02917, IBJIGOLK_02313, IBJIGOLK_01686, IBJIGOLK_01311, IBJIGOLK_02314, IBJIGOLK_01887, IBJIGOLK_01888, IBJIGOLK_01889, IBJIGOLK_01885, IBJIGOLK_01886, IBJIGOLK_01884, IBJIGOLK_04301, IBJIGOLK_04300, IBJIGOLK_04298, IBJIGOLK_04299, IBJIGOLK_04565, IBJIGOLK_04566, IBJIGOLK_04567, IBJIGOLK_04568, IBJIGOLK_01444, IBJIGOLK_01442, IBJIGOLK_01449, IBJIGOLK_01447, IBJIGOLK_01443, IBJIGOLK_01453, IBJIGOLK_01441, IBJIGOLK_01452, IBJIGOLK_01448, IBJIGOLK_01446, IBJIGOLK_01451, IBJIGOLK_01445, IBJIGOLK_01450, IBJIGOLK_03892, IBJIGOLK_03269, IBJIGOLK_03271, IBJIGOLK_03268, IBJIGOLK_00450, IBJIGOLK_00453, IBJIGOLK_00452